Pyrimidine metabolism in an organism or community that the file does not name
Subsystem of new_model_v3 (LewisLabUCSD/celegans_reconciliation), a genome-scale metabolic model of an organism or community that the file does not name. It holds 52 reactions and 44 genes.

1. hydrogen-carbonate:L-glutamine amido-ligase (ADP-forming, carbamate-phosphorylating) (RC00575)
   2 ATP + H2O + L-Glutamine + Bicarbonate -> 2 ADP + 2 H+ + Phosphate + L-Glutamate + Carbamoyl phosphate  (cytosol)
   Genes: D2085.1

2. carbamoyl-phosphate:L-aspartate carbamoyltransferase (RC01397)
   L-Aspartate + Carbamoyl phosphate -> H+ + Phosphate + N-Carbamoyl-L-aspartate  (cytosol)
   Genes: D2085.1

3. (S)-dihydroorotate amidohydrolase (RC01993)
   H2O + (S)-dihydroorotate <-> H+ + N-Carbamoyl-L-aspartate  (cytosol)
   Genes: D2085.1

4. (S)-dihydroorotate:quinone oxidoreductase (RM01868)
   Ubiquinone [mitochondrion] + (S)-dihydroorotate [cytosol] -> Ubiquinol [mitochondrion] + Orotate [cytosol]
   Genes: W02D3.2

5. Orotidine-5-phosphate:diphosphate phospho-alpha-D-ribosyl-transferase (RC01870)
   Diphosphate + orotidine-5-phosphate <-> 5-Phospho-alpha-D-ribose 1-diphosphate + Orotate  (cytosol)
   Genes: R12E2.11 or T07C4.1

6. UMP:diphosphate phospho-alpha-D-ribosyltransferase (RC00966)
   5-Phospho-alpha-D-ribose 1-diphosphate + Uracil -> Diphosphate + UMP  (cytosol)
   Genes: C47B2.2 or R12E2.11 or T07C4.1

7. Uridine 5-monophosphate phosphohydrolase (RC00963)
   H2O + UMP -> Phosphate + Uridine  (cytosol)
   Genes: F25B5.3 or Y10G11A.1 or Y71H10B.1

8. ATP:uridine 5-phosphotransferase (RC00964)
   ATP + Uridine -> ADP + H+ + UMP  (cytosol)
   Genes: B0001.4 or F19B6.1

9. ATP:UMP phosphotransferase (RC00158)
   ATP + UMP <-> ADP + UDP  (cytosol)
   Genes: C29F7.3 or F40F8.1

10. Uridine:phosphate alpha-D-ribosyltransferase (RC01876)
   Phosphate + Uridine <-> alpha-D-Ribose 1-phosphate + Uracil  (cytosol)
   Genes: ZK783.2

11. 5,6-Dihydrouracil:NADP+ oxidoreductase (RC00978)
   NADP+ + 5,6-dihydrouracil <-> H+ + NADPH + Uracil  (cytosol)
   Genes: C25F6.3

12. uracil hydro-lyase (RC01055)
   alpha-D-Ribose 5-phosphate + Uracil <-> H2O + Pseudouridine 5-phosphate  (cytosol)
   Genes: T24C12.3

13. deoxyuridine:orthophosphate 2-deoxy-D-ribosyltransferase (RC02484)
   Phosphate + Deoxyuridine <-> 2-Deoxy-D-ribose 1-phosphate + Uracil  (cytosol)
   Genes: K02D7.1 or ZK783.2

14. pseudouridine synthase (RC03020)
   Uridine -> Pseudouridine  (cytosol)
   Genes: Y73B6BL.29 or W06H3.2

15. ATP:pseudouridine 5'-phosphotransferase; pseudouridine kinase (RC03315)
   ATP + Pseudouridine -> ADP + H+ + Pseudouridine 5-phosphate  (cytosol)
   Genes: T24C12.3

16. orotidine-5-phosphate carboxy-lyase (UMP-forming) (RC00965)
   H+ + orotidine-5-phosphate -> CO2 + UMP  (cytosol)
   Genes: R12E2.11 or T07C4.1

17. 5,6-Dihydrouracil amidohydrolase (RC02269)
   H2O + 5,6-dihydrouracil <-> H+ + N-Carbamoyl-beta-alanine  (cytosol)
   Genes: R06C7.3 or C47E12.8

18. N-Carbamoyl-beta-alanine amidohydrolase (RC00905)
   2 H+ + H2O + N-Carbamoyl-beta-alanine -> CO2 + Ammonium + beta-Alanine  (cytosol)
   Genes: F13H8.7

19. UDP phosphohydrolase (RC00155)
   H2O + UDP -> H+ + Phosphate + UMP  (cytosol)
   Genes: (ZK563.7 or F08C6.6) or R07E4.4 or K08H10.4

20. ATP:UDP phosphotransferase (RC00156)
   ATP + UDP <-> ADP + UTP  (cytosol)
   Genes: R05G6.5 or Y48G8AL.15 or F25H2.5

21. Uridine triphosphate pyrophosphohydrolase (RC00662)
   H2O + UTP -> H+ + Diphosphate + UMP  (cytosol)
   Genes: ZC395.7

22. UTP:ammonia ligase (ADP-forming) (RC00571)
   ATP + Ammonium + UTP -> ADP + 2 H+ + Phosphate + CTP  (cytosol)
   Genes: cZK54.2

23. ATP:CDP phosphotransferase (RC00570)
   ATP + CDP <-> ADP + CTP  (cytosol)
   Genes: R05G6.5 or Y48G8AL.15 or F25H2.5

24. UTP:L-glutamine amido-ligase (ADP-forming) (RC00573)
   ATP + H2O + L-Glutamine + UTP -> ADP + 2 H+ + Phosphate + L-Glutamate + CTP  (cytosol)
   Genes: cZK54.2

25. ATP:CMP phosphotransferase (RC00512)
   ATP + CMP <-> ADP + CDP  (cytosol)
   Genes: C29F7.3 or F40F8.1

26. 2-Deoxycytidine diphosphate:oxidized-thioredoxin 2-oxidoreductase (RC02024)
   Reduced thioredoxin + CDP -> H2O + Oxidized thioredoxin + dCDP  (cytosol)
   Genes: T23G5.1 and C03C10.3 and (F19G12.2 or F58F9.1)

27. ATP:dCDP phosphotransferase (RC02326)
   ATP + dCDP <-> ADP + dCTP  (cytosol)
   Genes: R05G6.5 or Y48G8AL.15 or F25H2.5

28. ATP:dCMP phosphotransferase (RC01665)
   ATP + dCMP <-> ADP + dCDP  (cytosol)
   Genes: C29F7.3 or F40F8.1

29. NADPH:oxidized-thioredoxin oxidoreductase (RC02016)
   H+ + NADPH + Oxidized thioredoxin -> NADP+ + Reduced thioredoxin  (cytosol)
   Genes: C06G3.7

30. 2-Deoxyuridine 5-diphosphate:oxidized-thioredoxin 2-oxidoreductase (RC02018)
   Reduced thioredoxin + UDP -> H2O + Oxidized thioredoxin + dUDP  (cytosol)
   Genes: T23G5.1 and C03C10.3 and (F19G12.2 or F58F9.1)

31. ATP:dUMP phosphotransferase (RC02098)
   ATP + dUMP <-> ADP + dUDP  (cytosol)
   Genes: R53.2

32. ATP:dUDP phosphotransferase (RC02331)
   ATP + dUDP <-> ADP + dUTP  (cytosol)
   Genes: R05G6.5 or Y48G8AL.15 or F25H2.5

33. Cytidine-5-monophosphate phosphohydrolase (RC00511)
   H2O + CMP -> Phosphate + Cytidine  (cytosol)
   Genes: F25B5.3 or Y10G11A.1 or Y71H10B.1

34. ATP:cytidine 5-phosphotransferase (RC00513)
   ATP + Cytidine -> ADP + H+ + CMP  (cytosol)
   Genes: B0001.4 or F19B6.1

35. Cytidine aminohydrolase (RC01878)
   H+ + H2O + Cytidine -> Ammonium + Uridine  (cytosol)
   Genes: C47D2.2 or F49E8.4

36. 2-Deoxycytidine 5-monophosphate phosphohydrolase (RC01664)
   H2O + dCMP -> Phosphate + Deoxycytidine  (cytosol)
   Genes: F25B5.3 or Y10G11A.1 or Y71H10B.1

37. Deoxycytidine aminohydrolase (RC02485)
   H+ + H2O + Deoxycytidine -> Ammonium + Deoxyuridine  (cytosol)
   Genes: C47D2.2 or F49E8.4

38. ATP:deoxyuridine 5-phosphotransferase (RC02099)
   ATP + Deoxyuridine -> ADP + H+ + dUMP  (cytosol)
   Genes: Y43C5A.5

39. 5,10-Methylenetetrahydrofolate:dUMP C-methyltransferase (RC02101)
   dUMP + 5,10-Methylenetetrahydrofolate -> 7,8-Dihydrofolate + dTMP  (cytosol)
   Genes: Y110A7A.4

40. ATP:dTMP phosphotransferase (RC02094)
   ATP + dTMP <-> ADP + dTDP  (cytosol)
   Genes: R53.2

41. ATP:dTDP phosphotransferase (RC02093)
   ATP + dTDP <-> ADP + dTTP  (cytosol)
   Genes: R05G6.5 or Y48G8AL.15 or F25H2.5

42. Thymidylate 5-phosphohydrolase (RC01569)
   H2O + dTMP -> Phosphate + Thymidine  (cytosol)
   Genes: F25B5.3 or Y10G11A.1 or Y71H10B.1

43. ATP:thymidine 5-phosphotransferase (RC01567)
   ATP + Thymidine -> ADP + H+ + dTMP  (cytosol)
   Genes: Y43C5A.5

44. 2-Deoxyuridine 5-monophosphate phosphohydrolase (RC02102)
   H2O + dUMP -> Phosphate + Deoxyuridine  (cytosol)
   Genes: F25B5.3 or Y10G11A.1 or Y71H10B.1

45. dCMP aminohydrolase (RC01663)
   H+ + H2O + dCMP -> Ammonium + dUMP  (cytosol)
   Genes: ZK643.2

46. 5,6-Dihydrothymine:NADP+ oxidoreductase (RC01415)
   NADP+ + 5,6-Dihydrothymine <-> H+ + NADPH + Thymine  (cytosol)
   Genes: C25F6.3

47. 5,6-Dihydrothymine amidohydrolase (RC03055)
   H2O + 5,6-Dihydrothymine <-> H+ + 3-Ureidoisobutyrate  (cytosol)
   Genes: R06C7.3 or C47E12.8

48. 3-Ureidoisobutyrate amidohydrolase (RC04666)
   2 H+ + H2O + 3-Ureidoisobutyrate -> CO2 + Ammonium + D-3-Amino-isobutanoate  (cytosol)
   Genes: F13H8.7

49. NADPH:oxidized-thioredoxin oxidoreductase (RM02016)
   H+ + NADPH + Oxidized thioredoxin -> NADP+ + Reduced thioredoxin  (mitochondrion)
   Genes: C06G3.7 or ZK637.10

50. hydrogen-carbonate:ammonia amido-ligase (ADP-forming, carbamate-phosphorylating) (RC07641)
   2 ATP + Ammonium + Bicarbonate -> 2 ADP + 2 H+ + Phosphate + Carbamoyl phosphate  (cytosol)
   Genes: D2085.1

51. UDP-glucose glucophosphohydrolase (RC00287)
   H2O + UDPglucose -> D-Glucose 1-phosphate + 2 H+ + UMP  (cytosol)
   Genes: C27A7.1 or C27A7.3

52. ATP:cytidine 5-phosphotransferase (RM00513)
   ATP + Cytidine -> H+ + ADP + CMP  (mitochondrion)
   Genes: F19B6.1